Pathway: Protein export - Helicobacter pylori 51
KEGG pathway hpd03060
Organism: Helicobacter pylori 51 (Prokaryotes > Bacteria > Campylobacterota > Helicobacter)
The steps and any description are KEGG's general ones. This genome's genes are matched to them by orthology.
Class: Genetic Information Processing > Folding, sorting and degradation

[Genes]
  secY (KHP_1193): preprotein translocase subunit [K03076]
  secE (KHP_1099): preprotein translocase subunit [K03073]
  secG (KHP_1151): protein translocation protein [K03075]
  secD (KHP_1412): protein-export membrane protein [K03072]
  secF (KHP_1413): protein-export membrane protein [K03074]
  KHP_1411: hypothetical protein [K03210]
  KHP_1301: inner membrane protein [K03217]
  secA (KHP_0541): preprotein translocase subunit [K03070; EC 7.4.2.8]
  ffh (KHP_1048): signal recognition particle protein [K03106; EC 3.6.5.4]
  ftsY (KHP_0563): signal recognition particule receptor [K03110]
  tatA (KHP_0313): sec-independent protein translocase protein [K03116]
  tatB (KHP_0375): sec-independent protein translocase protein [K03117]
  tatC (KHP_0374): sec-independent protein translocase protein [K03118]
  lepB (KHP_0742): signal peptidase I [K03100; EC 3.4.21.89]
  lspA (KHP_0077): lipoprotein signal peptidase [K03101; EC 3.4.23.36]
